One subsystem of AGORA2 Staphylococcus aureus M1078, a genome-scale metabolic model of Staphylococcus aureus M1078, version 2.01: 19 reactions and 20 genes.

- 5 Methyltetrahydropteroyltri L glutamate + S-Adenosyl-L-homocysteine + H+ ⇌ S-Adenosyl-L-methionine + Tetrahydropteroyltri L glutamate in the cytosol. Methyltransferase (EC 2.1.1.-), encoded by I892_RS16545.
- S-Adenosyl-L-homocysteine + H2O ⇌ Adenine + S-Ribosyl-L-homocysteine in the cytosol. S-adenosylhomocysteine nucleosidase reversible (EC 3.2.2.9), encoded by I892_RS09000 and I892_RS09000.
- S-Ribosyl-L-homocysteine → 4,5-dihydroxy-2,3-pentanedione + L-homocysteine in the cytosol. S-ribosylhomocysteine cleavage enzyme (EC 4.4.1.21), encoded by I892_RS12010.
- L-homocysteine + L-serine → L-cystathionine + H2O in the cytosol. Cystathionine Beta-Synthase (EC 4.2.1.22), encoded by 1303783.3.2578_8.peg or 1303783.3.2632_5.peg.
- L-cystathionine + H2O → 2-Oxobutanoate + L-cysteine + Ammonium in the cytosol. Cystathionine G-Lyase (EC 4.4.1.1), encoded by I892_RS16925.
- H2O + O-Succinyl-L-homoserine ⇌ 2-Oxobutanoate + H+ + Ammonium + Succinate in the cytosol. O-succinylhomoserine lyase (elimination), reversible (EC 4.2.99.9), encoded by I892_RS16560.
- L-cysteine + O-Succinyl-L-homoserine ⇌ L-cystathionine + H+ + Succinate in the cytosol. O-succinylhomoserine lyase reversible (EC 4.2.99.9), encoded by I892_RS16560.
- L-cystathionine + H2O → L-homocysteine + Ammonium + Pyruvate in the cytosol. cystathionine b-lyase (EC 4.4.1.8), encoded by I892_RS16555.
- 5-Methyltetrahydrofolate + L-homocysteine → H+ + L-methionine + 5,6,7,8-Tetrahydrofolate in the cytosol. Methionine Synthase (EC 2.1.1.13), no gene assigned.
- ATP + H2O + L-methionine → S-Adenosyl-L-methionine + phosphate + Diphosphate in the cytosol. Methionine Adenosyltransferase (EC 2.5.1.6), encoded by I892_RS09915.
- L-Methionine Sulfoxide + Reduced thioredoxin ⇌ H2O + L-methionine + Oxidized thioredoxin in the cytosol. L-methionine-S-oxide reductase, reversible (EC 1.8.4.13, 1.8.4.14), encoded by I892_RS14595 or I892_RS08165.
- O-Acetyl-L-serine + Reduced thioredoxin + thiosulfate(2-) ⇌ Acetate + L-cysteine + H+ + Sulfite + Oxidized thioredoxin in the cytosol. cysteine synthase (Thiosulfate) (EC 2.5.1.47), encoded by I892_RS15375 or I892_RS17195.
- L-cysteine + H2O → Hydrogen sulfide + Ammonium + Pyruvate in the cytosol. Cysteine Desulfhydrase (EC 4.4.1.1), encoded by I892_RS16925 or I892_RS16555.
- O-Acetyl-L-serine + Hydrogen sulfide → Acetate + L-cysteine + H+ in the cytosol. cysteine synthase (EC 2.5.1.47), encoded by 1303783.3.2578_8.peg or 1303783.3.2632_5.peg.
- O-Acetyl-L-homoserine + L-cysteine → Acetate + L-cystathionine + H+ in the cytosol. O-Acetyl-L-homoserine succinate-lyase (adding cysteine) (EC 2.5.1.48), encoded by 1303783.3.2503.peg.
- 5 Methyltetrahydropteroyltri L glutamate + L-homocysteine → L-methionine + Tetrahydropteroyltri L glutamate in the cytosol. 5 methyltetrahydropteroyltriglutamate homocysteine S methyltransferase (EC 2.1.1.14), encoded by 1303783.3.2500_18.peg.
- Acetyl-CoA + L-homoserine ⇌ O-Acetyl-L-homoserine + CoA in the cytosol. homoserine O-trans-acetylase (EC 2.3.1.31), encoded by 1303783.3.2163.peg.
- Acetyl-CoA + L-serine → O-Acetyl-L-serine + CoA in the cytosol. Serine acetyltransferase (EC 2.3.1.30), encoded by 1303783.3.12_1.peg or 1303783.3.806_3.peg.
- L-serine → Ammonium + Pyruvate in the cytosol. L-Serine Ammonia-Lyase Ec:4.3.1.17, encoded by I892_RS13950 and I892_RS13945.

Subsystem: Methionine and cysteine metabolism